Lipopolysaccharide biosynthesis in Alicycliphilus denitrificans K601
Subsystem of KBase model GCF_000204645.1, a genome-scale metabolic model of Alicycliphilus denitrificans K601. It holds 18 reactions and 12 genes.
The model file names no subsystems; reactions are grouped by the subsystem or pathway that their identifiers have in BiGG, VMH, KEGG or MetaCyc, so a group may be only a fragment of its pathway.

- H2O + Phosphoenolpyruvate + D-Arabinose5-phosphate → Phosphate + 3-Deoxy-D-manno-octulosonate8-phosphate in the cytosol. phosphoenolpyruvate:D-arabinose-5-phosphate C-(1-carboxyvinyl)transferase (phosphate-hydrolysing, 2-carboxy-2-oxoethyl-forming) (EC 2.5.1.55, 4.1.2.16), encoded by ALIDE2_RS18805.
- H2O + 3-Deoxy-D-manno-octulosonate8-phosphate → Phosphate + KDO in the cytosol. 3-Deoxy-D-manno-octulosonate-8-phosphate 8-phosphohydrolase (EC 3.1.3.45), encoded by ALIDE2_RS23420.
- CTP + KDO → PPi + H+ + CMP-KDO in the cytosol. CTP:3-deoxy-D-manno-octulosonate cytidylyltransferase (EC 2.7.7.38), encoded by ALIDE2_RS14640.
- CMP-KDO + KDO-lipid IV(A) → CMP + H+ + kdo2-lipid iva in the cytosol. CMP-3-deoxy-D-manno-oct-2-ulosonate:(KDO)-lipid IVA 3-deoxy-D-manno-oct-2-ulosonate transferase (EC 2.4.99.13), no gene assigned.
- kdo2-lipid iva + Dodecanoyl-ACP → Lauroyl-KDO2-lipid IV(A) + ACP in the cytosol. Endotoxin Synthesis (lauroyl transferase) (EC 2.3.1.-, 2.3.1.241), encoded by ALIDE2_RS03880 and ALIDE2_RS03875.
- Lauroyl-KDO2-lipid IV(A) + Myristoyl-ACP → kdo2-lipid a + ACP in the cytosol. Endotoxin Synthesis (myristoyl transferase) (EC 2.3.1.-), no gene assigned.
- CMP-KDO + Lipid IV(A) → CMP + H+ + KDO-lipid IV(A) in the cytosol. CMP-3-deoxy-D-manno-oct-2-ulosonate:lipid IVA 3-deoxy-D-manno-oct-2-ulosonate transferase (EC 2.4.99.12), no gene assigned.
- UDP-N-acetylglucosamine + H+ + HMA → UDP-3-O-(beta-hydroxymyristoyl)-N-acetylglucosamine + ACP in the cytosol. (R)-3-Hydroxytetradecanoly-[acyl-carrier-protein]:UDP-N-acetyl-glucosamine 3-O-(3-hydroxytetradecanoyl)transferase (EC 2.3.1.129), encoded by ALIDE2_RS17150.
- H2O + UDP-3-O-(beta-hydroxymyristoyl)-N-acetylglucosamine ⇌ Acetate + UDP-3-O-(beta-hydroxymyristoyl)-D-glucosamine in the cytosol. UDP-3-O-[(3R)-3-hydroxymyristoyl]-N-acetylglucosamine amidohydrolase (EC 3.5.1.108), encoded by ALIDE2_RS20055.
- UDP-3-O-(beta-hydroxymyristoyl)-D-glucosamine + HMA → UDP-2,3-bis(3-hydroxytetradecanoyl)glucosamine + ACP in the cytosol. (3R)-3-hydroxymyristoyl-[acyl-carrier protein]:UDP-3-O-[(3R)-3-hydroxymyristoyl]-alpha-D-glucosamine N-acetyltransferase (EC 2.3.1.191), encoded by ALIDE2_RS17160.
- UDP-2,3-bis(3-hydroxytetradecanoyl)glucosamine + Lipid X ⇌ UDP + Lipid A disaccharide in the cytosol. UDP-2,3-bis(3-hydroxytetradecanoyl)glucosamine:2,3-bis-(3-hydroxytetradecanoyl)-alpha-D-glucosaminyl-1-phosphate 2,3-bis(3-hydroxytetradecanoyl)-glucosaminyltransferase (EC 2.4.1.182), encoded by ALIDE2_RS17145.
- ATP + Lipid A disaccharide ⇌ ADP + H+ + Lipid IV(A) in the cytosol. ATP:2,3,2',3'-tetrakis(3-hydroxytetradecanoyl)-D-glucosaminyl-beta-D-1,6-glucosaminyl-alpha-phosphate 4-O'-phosphotransferase (EC 2.7.1.130), encoded by ALIDE2_RS14630.
- H2O + UDP-2,3-bis(3-hydroxytetradecanoyl)glucosamine → 2 H+ + UMP + Lipid X in the cytosol. UDP-2,3-bis[(3R)-3-hydroxymyristoyl]-alpha-D-glucosamine 2,3-bis[(3R)-3-hydroxymyristoyl]-beta-D-glucosaminyl 1-phosphate phosphohydrolase (EC 3.6.1.54), encoded by ALIDE2_RS11480.
- Sedoheptulose7-phosphate → D-Glycero-D-manno-heptose7-phosphate in the cytosol. D-glycero-beta-D-manno-heptose-7-phosphate aldose-ketose-isomerase (EC 5.3.1.28), no gene assigned.
- ATP + D-Glycero-D-manno-heptose7-phosphate → ADP + H+ + D-Glycero-D-manno-heptose1-7-bisphosphate in the cytosol. ATP:D-glycero-beta-D-manno-heptose 7-phosphate 1-phosphotransferase (EC 2.7.1.167), no gene assigned.
- H2O + D-Glycero-D-manno-heptose1-7-bisphosphate → Phosphate + D-Glycero-D-manno-heptose1-phosphate in the cytosol. D-glycero-beta-D-manno-heptose 1,7-bisphosphate 7-phosphohydrolase (EC 3.1.3.82), encoded by ALIDE2_RS02980.
- ATP + D-Glycero-D-manno-heptose1-phosphate → PPi + ADP-D-glycero-D-manno-heptose in the cytosol. ATP:D-glycero-beta-D-manno-heptose 1-phosphate adenylyltransferase (EC 2.7.7.70), no gene assigned.
- ADP-D-glycero-D-manno-heptose → ADP-L-glycero-D-manno-heptose in the cytosol. ADP-D-glycero-D-manno-heptose 6-epimerase (EC 5.1.3.20), no gene assigned.

Genes: ALIDE2_RS14630, ALIDE2_RS18805, ALIDE2_RS23420, ALIDE2_RS02980, ALIDE2_RS17145, ALIDE2_RS17160, ALIDE2_RS20055, ALIDE2_RS14640, ALIDE2_RS03880, ALIDE2_RS03875, ALIDE2_RS17150, ALIDE2_RS11480